AGORA2 Escherichia coli EPECa14: Alanine and aspartate metabolism
Organism: Escherichia coli EPECa14
11 reactions and 18 genes.

reaction | equation | compartment | EC | gene rule | PMID
ALAR: Alanine Racemase | L-alanine <-> D-alanine | cytosol | 5.1.1.1 | 670893.4.2395.peg or 670893.4.4704.peg | -
ALAALA: D-alanine--D-alanine ligase (EC 6.3.2.4) | 2 D-alanine + ATP -> ADP + D-Alanyl-D-alanine + H+ + phosphate | cytosol | 6.3.2.4 | - | -
DAAD: D-Amino acid dehydrogenase | D-alanine + FAD + H2O -> FADH2 + Ammonium + Pyruvate | cytosol | 1.4.99.1 | ECEPECA14_RS04490 or WP_001266908.1 | -
NACASPAH: N-Acetyl-L-Aspartate Amidohydrolase | N-acetyl-L-aspartate(2-) + H2O -> Acetate + L-aspartate | cytosol | 3.5.1.15 | ECEPECA14_RS03895 | -
ARGSS: Argininosuccinate Synthase | L-aspartate + ATP + L-citrulline -> AMP + N(omega)-(L-Arginino)succinate + H+ + Diphosphate | cytosol | 6.3.4.5 | 670893.4.3543_23.peg | -
ARGSL: Argininosuccinate Lyase | N(omega)-(L-Arginino)succinate <-> L-arginine + Fumarate | cytosol | 4.3.2.1 | 670893.4.2503_26.peg or 670893.4.4742_25.peg | -
ASNS1: Asparagine Synthase (Glutamine-Hydrolysing) | L-aspartate + ATP + L-glutamine + H2O -> AMP + L-asparagine + L-glutamate + H+ + Diphosphate | cytosol | 6.3.5.4 | 670893.4.4209_11.peg | -
r0127: L-Asparagine Amidohydrolase / Cyanoamino Acid Metabolism / Nitrogen Metabolism Ec:3.5.1.1 Ec:3.5.1.38 | L-asparagine + H2O -> L-aspartate + Ammonium | cytosol | 3.5.1.38 | 670893.4.3329_15.peg or 670893.4.4843_16.peg | -
ASNS2: asparagine synthetase | L-aspartate + ATP + Ammonium -> AMP + L-asparagine + H+ + Diphosphate | cytosol | 6.3.1.1 | 670893.4.2738.peg | -
ASPT: L-aspartase | L-aspartate -> Fumarate + Ammonium | cytosol | 4.3.1.1 | WP_000069437.1 or ECEPECA14_RS16050 | -
ASPTA: Aspartate Transaminase | 2-Oxoglutarate + L-aspartate <-> L-glutamate + Oxaloacetate | cytosol | 2.6.1.1 | 670893.4.452.peg or 670893.4.723.peg or 670893.4.724.peg or 670893.4.923.peg | -

Genes: 670893.4.2395.peg, 670893.4.4704.peg, 670893.4.2503_26.peg, 670893.4.4742_25.peg, 670893.4.3543_23.peg, 670893.4.4209_11.peg, 670893.4.2738.peg, WP_000069437.1, ECEPECA14_RS16050, 670893.4.452.peg, 670893.4.723.peg, 670893.4.724.peg, 670893.4.923.peg, ECEPECA14_RS04490, WP_001266908.1, ECEPECA14_RS03895, 670893.4.3329_15.peg, 670893.4.4843_16.peg